HMR2 (ImNotaGit/MTA): Pool reactions (part 2 of 2)
Organism: Homo sapiens
43 reactions and 19 genes.

- 0.0005 1-acylglycerol-3P-10,13,16,19-doco + 0.0005 1-acylglycerol-3P-10,13,16-docosa + 0.0005 1-acylglycerol-3P-10-heptade + 0.0005 1-acylglycerol-3P-11,14,17-eico + 0.0005 1-acylglycerol-3P-11,14-eicosa + 0.0005 1-acylglycerol-3P-11-docose + 0.0005 1-acylglycerol-3P-11-eico + 0.0005 1-acylglycerol-3P-12,15,18,21-tetra + 0.0005 1-acylglycerol-3P-13,16,19-doco + 0.0005 1-acylglycerol-3P-13,16-docosa + 0.0005 1-acylglycerol-3P-13-docose + 0.0005 1-acylglycerol-3P-13-eicose + 0.0005 1-acylglycerol-3P-13-octade + 0.0005 1-acylglycerol-3P-15-tetra + 0.0252 1-acylglycerol-3P-4,7,10,13,16,19-doco + 0.0039 1-acylglycerol-3P-4,7,10,13,16-docosa + 0.0109 1-acylglycerol-3P-5,8,11,14,17-eico + 0.0005 1-acylglycerol-3P-5,8,11-eico + 0.0005 1-acylglycerol-3P-5-tetrade + 0.0005 1-acylglycerol-3P-6,9,12,15,18,21-tetra + 0.0005 1-acylglycerol-3P-6,9,12,15,18-tetraco + 0.0026 1-acylglycerol-3P-6,9,12,15-octa + 0.0005 1-acylglycerol-3P-6,9-octa + 0.0056 1-acylglycerol-3P-7,10,13,16,19-docosa + 0.0011 1-acylglycerol-3P-7,10,13,16-docosa + 0.0105 1-acylglycerol-3P-7-hexade + 0.0005 1-acylglycerol-3P-7-octade + 0.0005 1-acylglycerol-3P-7-tetrade + 0.0178 1-acylglycerol-3P-8,11,14,17-eico + 0.0005 1-acylglycerol-3P-8,11-eico + 0.0005 1-acylglycerol-3P-9,12,15,18,21-tetra + 0.0005 1-acylglycerol-3P-9,12,15,18-tetraco + 0.0005 1-acylglycerol-3P-9-eicose + 0.0005 1-acylglycerol-3P-9-heptade + 0.0005 1-acylglycerol-3P-9-octade + 0.0005 1-acylglycerol-3P-9-tetrade + 0.0709 1-acylglycerol-3P-arach + 0.0271 1-acylglycerol-3P-cis-vac + 0.0228 1-acylglycerol-3P-dihomo-gamma + 0.0005 1-acylglycerol-3P-docosa + 0.0005 1-acylglycerol-3P-eico + 0.0036 1-acylglycerol-3P-gamma-lin + 0.0005 1-acylglycerol-3P-heneico + 0.0005 1-acylglycerol-3P-heptade + 0.0005 1-acylglycerol-3P-hexacosa + 0.0005 1-acylglycerol-3P-hexecose + 0.0005 1-acylglycerol-3P-laur + 0.2479 1-acylglycerol-3P-lin + 0.0047 1-acylglycerol-3P-linolen + 0.0054 1-acylglycerol-3P-myrist + 0.0005 1-acylglycerol-3P-nanode + 0.1143 1-acylglycerol-3P-ol + 0.2781 1-acylglycerol-3P-palm + 0.0005 1-acylglycerol-3P-palmn + 0.0005 1-acylglycerol-3P-pentade + 0.1271 1-acylglycerol-3P-stea + 0.0005 1-acylglycerol-3P-tetraco + 0.0005 1-acylglycerol-3P-trico + 0.0005 1-acylglycerol-3P-tridec => 1-acylglycerol-3P-LD-PC pool in the cytosol. HMR_0556, no gene assigned.
- 0.0005 1-acylglycerol-3P-10,13,16,19-doco + 0.0005 1-acylglycerol-3P-10,13,16-docosa + 0.0005 1-acylglycerol-3P-10-heptade + 0.0005 1-acylglycerol-3P-11,14,17-eico + 0.0005 1-acylglycerol-3P-11,14-eicosa + 0.0005 1-acylglycerol-3P-11-docose + 0.0005 1-acylglycerol-3P-11-eico + 0.0005 1-acylglycerol-3P-12,15,18,21-tetra + 0.0005 1-acylglycerol-3P-13,16,19-doco + 0.0005 1-acylglycerol-3P-13,16-docosa + 0.0005 1-acylglycerol-3P-13-docose + 0.0005 1-acylglycerol-3P-13-eicose + 0.0005 1-acylglycerol-3P-13-octade + 0.0005 1-acylglycerol-3P-15-tetra + 0.0459 1-acylglycerol-3P-4,7,10,13,16,19-doco + 0.0052 1-acylglycerol-3P-4,7,10,13,16-docosa + 0.0221 1-acylglycerol-3P-5,8,11,14,17-eico + 0.0005 1-acylglycerol-3P-5,8,11-eico + 0.0005 1-acylglycerol-3P-5-tetrade + 0.0005 1-acylglycerol-3P-6,9,12,15,18,21-tetra + 0.0005 1-acylglycerol-3P-6,9,12,15,18-tetraco + 0.0025 1-acylglycerol-3P-6,9,12,15-octa + 0.0005 1-acylglycerol-3P-6,9-octa + 0.0067 1-acylglycerol-3P-7,10,13,16,19-docosa + 0.0007 1-acylglycerol-3P-7,10,13,16-docosa + 0.0327 1-acylglycerol-3P-7-hexade + 0.0005 1-acylglycerol-3P-7-octade + 0.0005 1-acylglycerol-3P-7-tetrade + 0.0163 1-acylglycerol-3P-8,11,14,17-eico + 0.0005 1-acylglycerol-3P-8,11-eico + 0.0005 1-acylglycerol-3P-9,12,15,18,21-tetra + 0.0005 1-acylglycerol-3P-9,12,15,18-tetraco + 0.0005 1-acylglycerol-3P-9-eicose + 0.0005 1-acylglycerol-3P-9-heptade + 0.0005 1-acylglycerol-3P-9-octade + 0.0005 1-acylglycerol-3P-9-tetrade + 0.2125 1-acylglycerol-3P-arach + 0.0285 1-acylglycerol-3P-cis-vac + 0.0411 1-acylglycerol-3P-dihomo-gamma + 0.0005 1-acylglycerol-3P-docosa + 0.0005 1-acylglycerol-3P-eico + 0.0011 1-acylglycerol-3P-gamma-lin + 0.0005 1-acylglycerol-3P-heneico + 0.0005 1-acylglycerol-3P-heptade + 0.0005 1-acylglycerol-3P-hexacosa + 0.0005 1-acylglycerol-3P-hexecose + 0.0005 1-acylglycerol-3P-laur + 0.1312 1-acylglycerol-3P-lin + 0.0166 1-acylglycerol-3P-linolen + 0.0319 1-acylglycerol-3P-myrist + 0.0005 1-acylglycerol-3P-nanode + 0.0619 1-acylglycerol-3P-ol + 0.1243 1-acylglycerol-3P-palm + 0.0005 1-acylglycerol-3P-palmn + 0.0005 1-acylglycerol-3P-pentade + 0.1983 1-acylglycerol-3P-stea + 0.0005 1-acylglycerol-3P-tetraco + 0.0005 1-acylglycerol-3P-trico + 0.0005 1-acylglycerol-3P-tridec => 1-acylglycerol-3P-LD-PE pool in the cytosol. HMR_0557, no gene assigned.
- 0.0005 1-acylglycerol-3P-10,13,16,19-doco + 0.0005 1-acylglycerol-3P-10,13,16-docosa + 0.0005 1-acylglycerol-3P-10-heptade + 0.0005 1-acylglycerol-3P-11,14,17-eico + 0.0005 1-acylglycerol-3P-11,14-eicosa + 0.0005 1-acylglycerol-3P-11-docose + 0.0005 1-acylglycerol-3P-11-eico + 0.0005 1-acylglycerol-3P-12,15,18,21-tetra + 0.0005 1-acylglycerol-3P-13,16,19-doco + 0.0005 1-acylglycerol-3P-13,16-docosa + 0.0005 1-acylglycerol-3P-13-docose + 0.0005 1-acylglycerol-3P-13-eicose + 0.0005 1-acylglycerol-3P-13-octade + 0.0005 1-acylglycerol-3P-15-tetra + 0.0931 1-acylglycerol-3P-4,7,10,13,16,19-doco + 0.0055 1-acylglycerol-3P-4,7,10,13,16-docosa + 0.0286 1-acylglycerol-3P-5,8,11,14,17-eico + 0.0005 1-acylglycerol-3P-5,8,11-eico + 0.0005 1-acylglycerol-3P-5-tetrade + 0.0005 1-acylglycerol-3P-6,9,12,15,18,21-tetra + 0.0005 1-acylglycerol-3P-6,9,12,15,18-tetraco + 0.0025 1-acylglycerol-3P-6,9,12,15-octa + 0.0005 1-acylglycerol-3P-6,9-octa + 0.0329 1-acylglycerol-3P-7,10,13,16,19-docosa + 0.0043 1-acylglycerol-3P-7,10,13,16-docosa + 0.0058 1-acylglycerol-3P-7-hexade + 0.0005 1-acylglycerol-3P-7-octade + 0.0005 1-acylglycerol-3P-7-tetrade + 0.0174 1-acylglycerol-3P-8,11,14,17-eico + 0.0005 1-acylglycerol-3P-8,11-eico + 0.0005 1-acylglycerol-3P-9,12,15,18,21-tetra + 0.0005 1-acylglycerol-3P-9,12,15,18-tetraco + 0.0005 1-acylglycerol-3P-9-eicose + 0.0005 1-acylglycerol-3P-9-heptade + 0.0005 1-acylglycerol-3P-9-octade + 0.0005 1-acylglycerol-3P-9-tetrade + 0.2005 1-acylglycerol-3P-arach + 0.0131 1-acylglycerol-3P-cis-vac + 0.0089 1-acylglycerol-3P-dihomo-gamma + 0.0005 1-acylglycerol-3P-docosa + 0.0005 1-acylglycerol-3P-eico + 0.0011 1-acylglycerol-3P-gamma-lin + 0.0005 1-acylglycerol-3P-heneico + 0.0005 1-acylglycerol-3P-heptade + 0.0005 1-acylglycerol-3P-hexacosa + 0.0005 1-acylglycerol-3P-hexecose + 0.0005 1-acylglycerol-3P-laur + 0.0177 1-acylglycerol-3P-lin + 0.0035 1-acylglycerol-3P-linolen + 0.0055 1-acylglycerol-3P-myrist + 0.0005 1-acylglycerol-3P-nanode + 0.0323 1-acylglycerol-3P-ol + 0.0337 1-acylglycerol-3P-palm + 0.0005 1-acylglycerol-3P-palmn + 0.0005 1-acylglycerol-3P-pentade + 0.4731 1-acylglycerol-3P-stea + 0.0005 1-acylglycerol-3P-tetraco + 0.0005 1-acylglycerol-3P-trico + 0.0005 1-acylglycerol-3P-tridec => 1-acylglycerol-3P-LD-PS pool in the cytosol. HMR_0558, no gene assigned.
- 0.0005 1-acylglycerol-3P-10,13,16,19-doco + 0.0005 1-acylglycerol-3P-10,13,16-docosa + 0.0005 1-acylglycerol-3P-10-heptade + 0.0005 1-acylglycerol-3P-11,14,17-eico + 0.0005 1-acylglycerol-3P-11,14-eicosa + 0.0005 1-acylglycerol-3P-11-docose + 0.0005 1-acylglycerol-3P-11-eico + 0.0005 1-acylglycerol-3P-12,15,18,21-tetra + 0.0005 1-acylglycerol-3P-13,16,19-doco + 0.0005 1-acylglycerol-3P-13,16-docosa + 0.0005 1-acylglycerol-3P-13-docose + 0.0005 1-acylglycerol-3P-13-eicose + 0.0005 1-acylglycerol-3P-13-octade + 0.0005 1-acylglycerol-3P-15-tetra + 0.0269 1-acylglycerol-3P-4,7,10,13,16,19-doco + 0.0124 1-acylglycerol-3P-4,7,10,13,16-docosa + 0.0043 1-acylglycerol-3P-5,8,11,14,17-eico + 0.0005 1-acylglycerol-3P-5,8,11-eico + 0.0005 1-acylglycerol-3P-5-tetrade + 0.0005 1-acylglycerol-3P-6,9,12,15,18,21-tetra + 0.0005 1-acylglycerol-3P-6,9,12,15,18-tetraco + 0.0027 1-acylglycerol-3P-6,9,12,15-octa + 0.0005 1-acylglycerol-3P-6,9-octa + 0.0101 1-acylglycerol-3P-7,10,13,16,19-docosa + 0.0031 1-acylglycerol-3P-7,10,13,16-docosa + 0.0053 1-acylglycerol-3P-7-hexade + 0.0005 1-acylglycerol-3P-7-octade + 0.0005 1-acylglycerol-3P-7-tetrade + 0.0179 1-acylglycerol-3P-8,11,14,17-eico + 0.0005 1-acylglycerol-3P-8,11-eico + 0.0005 1-acylglycerol-3P-9,12,15,18,21-tetra + 0.0005 1-acylglycerol-3P-9,12,15,18-tetraco + 0.0005 1-acylglycerol-3P-9-eicose + 0.0005 1-acylglycerol-3P-9-heptade + 0.0005 1-acylglycerol-3P-9-octade + 0.0005 1-acylglycerol-3P-9-tetrade + 0.2118 1-acylglycerol-3P-arach + 0.0266 1-acylglycerol-3P-cis-vac + 0.0228 1-acylglycerol-3P-dihomo-gamma + 0.0005 1-acylglycerol-3P-docosa + 0.0005 1-acylglycerol-3P-eico + 0.0012 1-acylglycerol-3P-gamma-lin + 0.0005 1-acylglycerol-3P-heneico + 0.0005 1-acylglycerol-3P-heptade + 0.0005 1-acylglycerol-3P-hexacosa + 0.0005 1-acylglycerol-3P-hexecose + 0.0005 1-acylglycerol-3P-laur + 0.0678 1-acylglycerol-3P-lin + 0.0019 1-acylglycerol-3P-linolen + 0.0056 1-acylglycerol-3P-myrist + 0.0005 1-acylglycerol-3P-nanode + 0.136 1-acylglycerol-3P-ol + 0.0678 1-acylglycerol-3P-palm + 0.0005 1-acylglycerol-3P-palmn + 0.0005 1-acylglycerol-3P-pentade + 0.3553 1-acylglycerol-3P-stea + 0.0005 1-acylglycerol-3P-tetraco + 0.0005 1-acylglycerol-3P-trico + 0.0005 1-acylglycerol-3P-tridec => 1-acylglycerol-3P-LD-PI pool in the cytosol. HMR_0559, no gene assigned.
- 0.002 1-acylglycerol-3P-10,13,16,19-doco + 0.002 1-acylglycerol-3P-10,13,16-docosa + 0.002 1-acylglycerol-3P-10-heptade + 0.002 1-acylglycerol-3P-11,14,17-eico + 0.002 1-acylglycerol-3P-11,14-eicosa + 0.002 1-acylglycerol-3P-11-docose + 0.002 1-acylglycerol-3P-11-eico + 0.002 1-acylglycerol-3P-12,15,18,21-tetra + 0.002 1-acylglycerol-3P-13,16,19-doco + 0.002 1-acylglycerol-3P-13,16-docosa + 0.002 1-acylglycerol-3P-13-docose + 0.002 1-acylglycerol-3P-13-eicose + 0.002 1-acylglycerol-3P-13-octade + 0.002 1-acylglycerol-3P-15-tetra + 0.003 1-acylglycerol-3P-4,7,10,13,16,19-doco + 0.002 1-acylglycerol-3P-4,7,10,13,16-docosa + 0.0068 1-acylglycerol-3P-5,8,11,14,17-eico + 0.002 1-acylglycerol-3P-5,8,11-eico + 0.002 1-acylglycerol-3P-5-tetrade + 0.002 1-acylglycerol-3P-6,9,12,15,18,21-tetra + 0.002 1-acylglycerol-3P-6,9,12,15,18-tetraco + 0.002 1-acylglycerol-3P-6,9,12,15-octa + 0.002 1-acylglycerol-3P-6,9-octa + 0.002 1-acylglycerol-3P-7,10,13,16,19-docosa + 0.002 1-acylglycerol-3P-7,10,13,16-docosa + 0.0358 1-acylglycerol-3P-7-hexade + 0.002 1-acylglycerol-3P-7-octade + 0.002 1-acylglycerol-3P-7-tetrade + 0.002 1-acylglycerol-3P-8,11,14,17-eico + 0.002 1-acylglycerol-3P-8,11-eico + 0.002 1-acylglycerol-3P-9,12,15,18,21-tetra + 0.002 1-acylglycerol-3P-9,12,15,18-tetraco + 0.002 1-acylglycerol-3P-9-eicose + 0.002 1-acylglycerol-3P-9-heptade + 0.002 1-acylglycerol-3P-9-octade + 0.002 1-acylglycerol-3P-9-tetrade + 0.0136 1-acylglycerol-3P-arach + 0.0453 1-acylglycerol-3P-cis-vac + 0.002 1-acylglycerol-3P-dihomo-gamma + 0.002 1-acylglycerol-3P-docosa + 0.002 1-acylglycerol-3P-eico + 0.002 1-acylglycerol-3P-gamma-lin + 0.002 1-acylglycerol-3P-heneico + 0.002 1-acylglycerol-3P-heptade + 0.002 1-acylglycerol-3P-hexacosa + 0.002 1-acylglycerol-3P-hexecose + 0.002 1-acylglycerol-3P-laur + 0.025 1-acylglycerol-3P-lin + 0.0075 1-acylglycerol-3P-linolen + 0.011 1-acylglycerol-3P-myrist + 0.002 1-acylglycerol-3P-nanode + 0.061 1-acylglycerol-3P-ol + 0.557 1-acylglycerol-3P-palm + 0.002 1-acylglycerol-3P-palmn + 0.002 1-acylglycerol-3P-pentade + 0.138 1-acylglycerol-3P-stea + 0.002 1-acylglycerol-3P-tetraco + 0.002 1-acylglycerol-3P-trico + 0.002 1-acylglycerol-3P-tridec => 1-acylglycerol-3P-LD-SM pool in the cytosol. HMR_0560, no gene assigned.
- 0.0001 1-acylglycerol-3P-10,13,16,19-doco + 0.0001 1-acylglycerol-3P-10,13,16-docosa + 0.0001 1-acylglycerol-3P-10-heptade + 0.0001 1-acylglycerol-3P-11,14,17-eico + 0.0001 1-acylglycerol-3P-11,14-eicosa + 0.0001 1-acylglycerol-3P-11-docose + 0.0001 1-acylglycerol-3P-11-eico + 0.0001 1-acylglycerol-3P-12,15,18,21-tetra + 0.0001 1-acylglycerol-3P-13,16,19-doco + 0.0001 1-acylglycerol-3P-13,16-docosa + 0.0001 1-acylglycerol-3P-13-docose + 0.0001 1-acylglycerol-3P-13-eicose + 0.0001 1-acylglycerol-3P-13-octade + 0.0001 1-acylglycerol-3P-15-tetra + 0.0081 1-acylglycerol-3P-4,7,10,13,16,19-doco + 0.0016 1-acylglycerol-3P-4,7,10,13,16-docosa + 0.0003 1-acylglycerol-3P-5,8,11,14,17-eico + 0.0001 1-acylglycerol-3P-5,8,11-eico + 0.0001 1-acylglycerol-3P-5-tetrade + 0.0001 1-acylglycerol-3P-6,9,12,15,18,21-tetra + 0.0001 1-acylglycerol-3P-6,9,12,15,18-tetraco + 0.0025 1-acylglycerol-3P-6,9,12,15-octa + 0.0001 1-acylglycerol-3P-6,9-octa + 0.0018 1-acylglycerol-3P-7,10,13,16,19-docosa + 0.0032 1-acylglycerol-3P-7,10,13,16-docosa + 0.0229 1-acylglycerol-3P-7-hexade + 0.0001 1-acylglycerol-3P-7-octade + 0.0001 1-acylglycerol-3P-7-tetrade + 0.0001 1-acylglycerol-3P-8,11,14,17-eico + 0.0001 1-acylglycerol-3P-8,11-eico + 0.0001 1-acylglycerol-3P-9,12,15,18,21-tetra + 0.0001 1-acylglycerol-3P-9,12,15,18-tetraco + 0.0001 1-acylglycerol-3P-9-eicose + 0.0001 1-acylglycerol-3P-9-heptade + 0.0001 1-acylglycerol-3P-9-octade + 0.0001 1-acylglycerol-3P-9-tetrade + 0.0521 1-acylglycerol-3P-arach + 0.0217 1-acylglycerol-3P-cis-vac + 0.0023 1-acylglycerol-3P-dihomo-gamma + 0.0001 1-acylglycerol-3P-docosa + 0.0001 1-acylglycerol-3P-eico + 0.003 1-acylglycerol-3P-gamma-lin + 0.0001 1-acylglycerol-3P-heneico + 0.0001 1-acylglycerol-3P-heptade + 0.0001 1-acylglycerol-3P-hexacosa + 0.0001 1-acylglycerol-3P-hexecose + 0.0001 1-acylglycerol-3P-laur + 0.281 1-acylglycerol-3P-lin + 0.0119 1-acylglycerol-3P-linolen + 0.0024 1-acylglycerol-3P-myrist + 0.0001 1-acylglycerol-3P-nanode + 0.4226 1-acylglycerol-3P-ol + 0.12 1-acylglycerol-3P-palm + 0.0001 1-acylglycerol-3P-palmn + 0.0001 1-acylglycerol-3P-pentade + 0.0384 1-acylglycerol-3P-stea + 0.0001 1-acylglycerol-3P-tetraco + 0.0001 1-acylglycerol-3P-trico + 0.0001 1-acylglycerol-3P-tridec => 1-acylglycerol-3P-bile-PC pool in the cytosol. HMR_0561, no gene assigned.
- fatty acid-LD-TG2 pool => 0.0001 (10Z)-heptadecenoic acid + 0.0001 (11Z,14Z)-eicosadienoic acid + 0.0001 (11Z,14Z,17Z)-eicosatrienoic acid + 0.0001 (13Z)-eicosenoic acid + 0.0001 (13Z)-octadecenoic acid + 0.0001 (13Z,16Z)-docosadienoic acid + 0.0016 (4Z,7Z,10Z,13Z,16Z)-DPA + 0.0001 (6Z,9Z)-octadecadienoic acid + 0.0001 (6Z,9Z,12Z,15Z,18Z)-TPA + 0.0001 (6Z,9Z,12Z,15Z,18Z,21Z)-THA + 0.0001 (7Z)-octadecenoic acid + 0.0001 (7Z)-tetradecenoic acid + 0.0001 (9E)-tetradecenoic acid + 0.0001 (9Z,12Z,15Z,18Z)-TTA + 0.0001 (9Z,12Z,15Z,18Z,21Z)-TPA + 0.0001 10,13,16,19-docosatetraenoic acid + 0.0001 10,13,16-docosatriynoic acid + 0.0001 12,15,18,21-tetracosatetraenoic acid + 0.0001 13,16,19-docosatrienoic acid + 0.0001 7-palmitoleic acid + 0.0001 8,11-eicosadienoic acid + 0.0001 9-eicosenoic acid + 0.0001 9-heptadecylenic acid + 0.0032 adrenic acid + 0.0521 arachidonate + 0.0001 behenic acid + 0.0001 cerotic acid + 0.0001 cis-cetoleic acid + 0.0001 cis-erucic acid + 0.0001 cis-gondoic acid + 0.0217 cis-vaccenic acid + 0.0081 DHA + 0.0023 dihomo-gamma-linolenate + 0.0018 DPA + 0.0001 eicosanoate + 0.0001 elaidate + 0.0003 EPA + 0.003 gamma-linolenate + 0.0001 henicosanoic acid + 0.0001 lauric acid + 0.0001 lignocerate + 0.281 linoleate + 0.0119 linolenate + 0.0001 margaric acid + 0.0001 mead acid + 0.0024 myristic acid + 0.0001 nervonic acid + 0.0001 nonadecylic acid + 0.4226 oleate + 0.0001 omega-3-arachidonic acid + 0.12 palmitate + 0.0229 palmitolate + 0.0001 pentadecylic acid + 0.0001 physeteric acid + 0.0384 stearate + 0.0025 stearidonic acid + 0.0001 tricosanoic acid + 0.0001 tridecylic acid + 0.0001 ximenic acid in the cytosol. HMR_0686, no gene assigned.
- fatty acid-LD-TG3 pool => 0.0001 (10Z)-heptadecenoic acid + 0.0001 (11Z,14Z)-eicosadienoic acid + 0.0001 (11Z,14Z,17Z)-eicosatrienoic acid + 0.0001 (13Z)-eicosenoic acid + 0.0001 (13Z)-octadecenoic acid + 0.0001 (13Z,16Z)-docosadienoic acid + 0.0011 (4Z,7Z,10Z,13Z,16Z)-DPA + 0.0001 (6Z,9Z)-octadecadienoic acid + 0.0001 (6Z,9Z,12Z,15Z,18Z)-TPA + 0.0001 (6Z,9Z,12Z,15Z,18Z,21Z)-THA + 0.0001 (7Z)-octadecenoic acid + 0.0001 (7Z)-tetradecenoic acid + 0.0001 (9E)-tetradecenoic acid + 0.0001 (9Z,12Z,15Z,18Z)-TTA + 0.0001 (9Z,12Z,15Z,18Z,21Z)-TPA + 0.0001 10,13,16,19-docosatetraenoic acid + 0.0001 10,13,16-docosatriynoic acid + 0.0001 12,15,18,21-tetracosatetraenoic acid + 0.0001 13,16,19-docosatrienoic acid + 0.0001 7-palmitoleic acid + 0.0001 8,11-eicosadienoic acid + 0.0001 9-eicosenoic acid + 0.0001 9-heptadecylenic acid + 0.0022 adrenic acid + 0.0264 arachidonate + 0.0001 behenic acid + 0.0001 cerotic acid + 0.0001 cis-cetoleic acid + 0.0001 cis-erucic acid + 0.0001 cis-gondoic acid + 0.0194 cis-vaccenic acid + 0.0221 DHA + 0.0141 dihomo-gamma-linolenate + 0.0038 DPA + 0.0001 eicosanoate + 0.0001 elaidate + 0.0035 EPA + 0.0081 gamma-linolenate + 0.0001 henicosanoic acid + 0.0001 lauric acid + 0.0001 lignocerate + 0.278 linoleate + 0.0023 linolenate + 0.0001 margaric acid + 0.0001 mead acid + 0.003 myristic acid + 0.0001 nervonic acid + 0.0001 nonadecylic acid + 0.4519 oleate + 0.0001 omega-3-arachidonic acid + 0.0849 palmitate + 0.014 palmitolate + 0.0001 pentadecylic acid + 0.0001 physeteric acid + 0.0584 stearate + 0.0026 stearidonic acid + 0.0001 tricosanoic acid + 0.0001 tridecylic acid + 0.0001 ximenic acid in the cytosol. HMR_0687, no gene assigned.
- fatty acid-LD-PE pool => 0.0005 (10Z)-heptadecenoic acid + 0.0005 (11Z,14Z)-eicosadienoic acid + 0.0005 (11Z,14Z,17Z)-eicosatrienoic acid + 0.0005 (13Z)-eicosenoic acid + 0.0005 (13Z)-octadecenoic acid + 0.0005 (13Z,16Z)-docosadienoic acid + 0.0052 (4Z,7Z,10Z,13Z,16Z)-DPA + 0.0005 (6Z,9Z)-octadecadienoic acid + 0.0005 (6Z,9Z,12Z,15Z,18Z)-TPA + 0.0005 (6Z,9Z,12Z,15Z,18Z,21Z)-THA + 0.0005 (7Z)-octadecenoic acid + 0.0005 (7Z)-tetradecenoic acid + 0.0005 (9E)-tetradecenoic acid + 0.0005 (9Z,12Z,15Z,18Z)-TTA + 0.0005 (9Z,12Z,15Z,18Z,21Z)-TPA + 0.0005 10,13,16,19-docosatetraenoic acid + 0.0005 10,13,16-docosatriynoic acid + 0.0005 12,15,18,21-tetracosatetraenoic acid + 0.0005 13,16,19-docosatrienoic acid + 0.0005 7-palmitoleic acid + 0.0005 8,11-eicosadienoic acid + 0.0005 9-eicosenoic acid + 0.0005 9-heptadecylenic acid + 0.0007 adrenic acid + 0.2125 arachidonate + 0.0005 behenic acid + 0.0005 cerotic acid + 0.0005 cis-cetoleic acid + 0.0005 cis-erucic acid + 0.0005 cis-gondoic acid + 0.0285 cis-vaccenic acid + 0.0459 DHA + 0.0411 dihomo-gamma-linolenate + 0.0067 DPA + 0.0005 eicosanoate + 0.0005 elaidate + 0.0221 EPA + 0.0011 gamma-linolenate + 0.0005 henicosanoic acid + 0.0005 lauric acid + 0.0005 lignocerate + 0.1312 linoleate + 0.0166 linolenate + 0.0005 margaric acid + 0.0005 mead acid + 0.0319 myristic acid + 0.0005 nervonic acid + 0.0005 nonadecylic acid + 0.0619 oleate + 0.0163 omega-3-arachidonic acid + 0.1243 palmitate + 0.0327 palmitolate + 0.0005 pentadecylic acid + 0.0005 physeteric acid + 0.1983 stearate + 0.0025 stearidonic acid + 0.0005 tricosanoic acid + 0.0005 tridecylic acid + 0.0005 ximenic acid in the cytosol. HMR_0689, no gene assigned.
- fatty acid-LD-PS pool => 0.0005 (10Z)-heptadecenoic acid + 0.0005 (11Z,14Z)-eicosadienoic acid + 0.0005 (11Z,14Z,17Z)-eicosatrienoic acid + 0.0005 (13Z)-eicosenoic acid + 0.0005 (13Z)-octadecenoic acid + 0.0005 (13Z,16Z)-docosadienoic acid + 0.0055 (4Z,7Z,10Z,13Z,16Z)-DPA + 0.0005 (6Z,9Z)-octadecadienoic acid + 0.0005 (6Z,9Z,12Z,15Z,18Z)-TPA + 0.0005 (6Z,9Z,12Z,15Z,18Z,21Z)-THA + 0.0005 (7Z)-octadecenoic acid + 0.0005 (7Z)-tetradecenoic acid + 0.0005 (9E)-tetradecenoic acid + 0.0005 (9Z,12Z,15Z,18Z)-TTA + 0.0005 (9Z,12Z,15Z,18Z,21Z)-TPA + 0.0005 10,13,16,19-docosatetraenoic acid + 0.0005 10,13,16-docosatriynoic acid + 0.0005 12,15,18,21-tetracosatetraenoic acid + 0.0005 13,16,19-docosatrienoic acid + 0.0005 7-palmitoleic acid + 0.0005 8,11-eicosadienoic acid + 0.0005 9-eicosenoic acid + 0.0005 9-heptadecylenic acid + 0.0043 adrenic acid + 0.2005 arachidonate + 0.0005 behenic acid + 0.0005 cerotic acid + 0.0005 cis-cetoleic acid + 0.0005 cis-erucic acid + 0.0005 cis-gondoic acid + 0.0131 cis-vaccenic acid + 0.0931 DHA + 0.0089 dihomo-gamma-linolenate + 0.0329 DPA + 0.0005 eicosanoate + 0.0005 elaidate + 0.0286 EPA + 0.0011 gamma-linolenate + 0.0005 henicosanoic acid + 0.0005 lauric acid + 0.0005 lignocerate + 0.0177 linoleate + 0.0035 linolenate + 0.0005 margaric acid + 0.0005 mead acid + 0.0055 myristic acid + 0.0005 nervonic acid + 0.0005 nonadecylic acid + 0.0323 oleate + 0.0174 omega-3-arachidonic acid + 0.0337 palmitate + 0.0058 palmitolate + 0.0005 pentadecylic acid + 0.0005 physeteric acid + 0.4731 stearate + 0.0025 stearidonic acid + 0.0005 tricosanoic acid + 0.0005 tridecylic acid + 0.0005 ximenic acid in the cytosol. HMR_0690, no gene assigned.
- fatty acid-LD-PI pool => 0.0005 (10Z)-heptadecenoic acid + 0.0005 (11Z,14Z)-eicosadienoic acid + 0.0005 (11Z,14Z,17Z)-eicosatrienoic acid + 0.0005 (13Z)-eicosenoic acid + 0.0005 (13Z)-octadecenoic acid + 0.0005 (13Z,16Z)-docosadienoic acid + 0.0124 (4Z,7Z,10Z,13Z,16Z)-DPA + 0.0005 (6Z,9Z)-octadecadienoic acid + 0.0005 (6Z,9Z,12Z,15Z,18Z)-TPA + 0.0005 (6Z,9Z,12Z,15Z,18Z,21Z)-THA + 0.0005 (7Z)-octadecenoic acid + 0.0005 (7Z)-tetradecenoic acid + 0.0005 (9E)-tetradecenoic acid + 0.0005 (9Z,12Z,15Z,18Z)-TTA + 0.0005 (9Z,12Z,15Z,18Z,21Z)-TPA + 0.0005 10,13,16,19-docosatetraenoic acid + 0.0005 10,13,16-docosatriynoic acid + 0.0005 12,15,18,21-tetracosatetraenoic acid + 0.0005 13,16,19-docosatrienoic acid + 0.0005 7-palmitoleic acid + 0.0005 8,11-eicosadienoic acid + 0.0005 9-eicosenoic acid + 0.0005 9-heptadecylenic acid + 0.0031 adrenic acid + 0.2118 arachidonate + 0.0005 behenic acid + 0.0005 cerotic acid + 0.0005 cis-cetoleic acid + 0.0005 cis-erucic acid + 0.0005 cis-gondoic acid + 0.0266 cis-vaccenic acid + 0.0269 DHA + 0.0228 dihomo-gamma-linolenate + 0.0101 DPA + 0.0005 eicosanoate + 0.0005 elaidate + 0.0043 EPA + 0.0012 gamma-linolenate + 0.0005 henicosanoic acid + 0.0005 lauric acid + 0.0005 lignocerate + 0.0678 linoleate + 0.0019 linolenate + 0.0005 margaric acid + 0.0005 mead acid + 0.0056 myristic acid + 0.0005 nervonic acid + 0.0005 nonadecylic acid + 0.136 oleate + 0.0179 omega-3-arachidonic acid + 0.0678 palmitate + 0.0053 palmitolate + 0.0005 pentadecylic acid + 0.0005 physeteric acid + 0.3553 stearate + 0.0027 stearidonic acid + 0.0005 tricosanoic acid + 0.0005 tridecylic acid + 0.0005 ximenic acid in the cytosol. HMR_0691, no gene assigned.
- 4(R)-hydroxy-dodec-(6Z)-enoate + CoA => (2E)-dodecenoyl-CoA + 2 H+ + O2 in the mitochondria. HMR_1185, no gene assigned.
- 4(S)-hydroxy-dodec-(6Z)-enoate + CoA => (2E)-dodecenoyl-CoA + 2 H+ + O2 in the mitochondria. HMR_1227, no gene assigned.
- HDL remnant => 2 apoA1 + 20 cholesterol + 160 cholesterol-ester pool + 90 PC-LD pool + 25 PE-LD pool + 30 PS-LD pool + 75 SM pool in the lysosome. HMR_5233, no gene assigned.
- 2 apoA1 + 20 cholesterol + 160 cholesterol-ester pool + 90 PC-LD pool + 25 PE-LD pool + 30 PS-LD pool + 75 SM pool => HDL in the endoplasmic reticulum. HMR_5234, no gene assigned.
- LDL remnant => 25 2-lysolecithin pool + apoB100 + 110 CDP-diacylglycerol-LD-PI pool + 680 cholesterol + 1515 cholesterol-ester pool + 425 PC-LD pool + 30 PE-LD pool + 160 SM pool in the lysosome. HMR_5238, no gene assigned.
- 25 2-lysolecithin pool + apoB100 + 110 CDP-diacylglycerol-LD-PI pool + 680 cholesterol + 1515 cholesterol-ester pool + 425 PC-LD pool + 30 PE-LD pool + 160 SM pool => LDL in the endoplasmic reticulum. HMR_5239, no gene assigned.
- VLDL remnant => 165 2-lysolecithin pool + apoB100 + 7 apoE + 500 cholesterol + 1645 cholesterol-ester pool + 2165 PC-LD pool + 185 PE-LD pool + PI pool + 755 SM pool in the lysosome. HMR_5243, no gene assigned.
- 165 2-lysolecithin pool + apoB100 + 7 apoE + 500 cholesterol + 1645 cholesterol-ester pool + 2165 PC-LD pool + 185 PE-LD pool + PI pool + 755 SM pool + 10385 TAG-LD pool => VLDL in the endoplasmic reticulum. HMR_5244, no gene assigned.
- chylomicron remnant [lysosome] => 2-lysolecithin pool [lysosome] + apoB48 [lysosome] + apoE [lysosome] + 2 cholesterol [lysosome] + 3 cholesterol-ester pool [lysosome] + PC-LD pool [lysosome] + PE-LD pool [lysosome] + PI pool [lysosome] + PS-LD pool [lysosome] + SM pool [cytosol] + 90 TAG-LD pool [lysosome]. HMR_5247, no gene assigned.
- fatty acid-LD-PC pool => 0.0005 (10Z)-heptadecenoic acid + 0.0005 (11Z,14Z)-eicosadienoic acid + 0.0005 (11Z,14Z,17Z)-eicosatrienoic acid + 0.0005 (13Z)-eicosenoic acid + 0.0005 (13Z)-octadecenoic acid + 0.0005 (13Z,16Z)-docosadienoic acid + 0.0039 (4Z,7Z,10Z,13Z,16Z)-DPA + 0.0005 (6Z,9Z)-octadecadienoic acid + 0.0005 (6Z,9Z,12Z,15Z,18Z)-TPA + 0.0005 (6Z,9Z,12Z,15Z,18Z,21Z)-THA + 0.0005 (7Z)-octadecenoic acid + 0.0005 (7Z)-tetradecenoic acid + 0.0005 (9E)-tetradecenoic acid + 0.0005 (9Z,12Z,15Z,18Z)-TTA + 0.0005 (9Z,12Z,15Z,18Z,21Z)-TPA + 0.0005 10,13,16,19-docosatetraenoic acid + 0.0005 10,13,16-docosatriynoic acid + 0.0005 12,15,18,21-tetracosatetraenoic acid + 0.0005 13,16,19-docosatrienoic acid + 0.0005 7-palmitoleic acid + 0.0005 8,11-eicosadienoic acid + 0.0005 9-eicosenoic acid + 0.0005 9-heptadecylenic acid + 0.0011 adrenic acid + 0.0709 arachidonate + 0.0005 behenic acid + 0.0005 cerotic acid + 0.0005 cis-cetoleic acid + 0.0005 cis-erucic acid + 0.0005 cis-gondoic acid + 0.0271 cis-vaccenic acid + 0.0252 DHA + 0.0228 dihomo-gamma-linolenate + 0.0056 DPA + 0.0005 eicosanoate + 0.0005 elaidate + 0.0109 EPA + 0.0036 gamma-linolenate + 0.0005 henicosanoic acid + 0.0005 lauric acid + 0.0005 lignocerate + 0.2479 linoleate + 0.0047 linolenate + 0.0005 margaric acid + 0.0005 mead acid + 0.0054 myristic acid + 0.0005 nervonic acid + 0.0005 nonadecylic acid + 0.1143 oleate + 0.0178 omega-3-arachidonic acid + 0.2781 palmitate + 0.0105 palmitolate + 0.0005 pentadecylic acid + 0.0005 physeteric acid + 0.1271 stearate + 0.0026 stearidonic acid + 0.0005 tricosanoic acid + 0.0005 tridecylic acid + 0.0005 ximenic acid in the endoplasmic reticulum. HMR_5257, no gene assigned.
- TAG-extraction => 0.5 TAG-chylomicron pool + 0.5 TAG-VLDL pool in the extracellular. HMR_9022, no gene assigned.